Path2Models BMID000000140742: Galactose metabolism
Organism: Chlamydophila psittaci (strain ATCC VR-125 / 6BC)
6 reactions and 3 genes.
The model assigns no subsystems; reactions are grouped by the KEGG pathway of their KEGG reaction, so a group may be only a fragment of its pathway. Arrows are two-way because the pipeline did not curate directions.

1. ATP:D-tagatose-6-phosphate 1-phosphotransferase, EC 2.7.1.11, 2.7.1.144, 2.7.1.145, 2.7.1.56
   H(+) + D-tagatose 1,6-bisphosphate + ADP <=> ATP + D-tagatofuranose 6-phosphate(2-)  (intracellular)
   Genes: CPSIT_0647

2. CTP:D-Tagatose 6-phosphate 1-phosphotransferase, EC 2.7.1.11
   2 H(+) + D-tagatose 1,6-bisphosphate + CDP <=> CTP(3-) + D-tagatofuranose 6-phosphate(2-)  (intracellular)
   Genes: CPSIT_0647

3. UTP:D-Tagatose 6-phosphate 1-phosphotransferase, EC 2.7.1.11
   2 H(+) + D-tagatose 1,6-bisphosphate + UDP <=> UTP (3-) + D-tagatofuranose 6-phosphate(2-)  (intracellular)
   Genes: CPSIT_0647

4. ITP:D-Tagatose 6-phosphate 1-phosphotransferase, EC 2.7.1.11
   2 H(+) + D-tagatose 1,6-bisphosphate + IDP <=> ITP(3-) + D-tagatofuranose 6-phosphate(2-)  (intracellular)
   Genes: CPSIT_0647

5. UTP:alpha-D-glucose-1-phosphate uridylyltransferase, EC 2.7.7.9
   H(+) + diphosphate(3-) + UDP-D-glucose(2-) <=> H(+) + UTP (3-) + alpha-D-glucose 1-phosphate(2-)  (intracellular)
   Genes: MetaCyc_GC1A_682_MONOMER

6. alpha-D-Glucose 1-phosphate 1,6-phosphomutase, EC 5.4.2.10, 5.4.2.2, 5.4.2.5, 5.4.2.6, 5.4.2.8
   alpha-D-glucose 6-phosphate(2-) <=> alpha-D-glucose 1-phosphate(2-)  (intracellular)
   Genes: MetaCyc_GC1A_727_MONOMER